Starch and sucrose metabolism in Loigolactobacillus backii
Subsystem of Lactobacillus backii strain TMW 1.1991 (Tjmoutinho/Lactobacillus), a genome-scale metabolic model of Loigolactobacillus backii. It holds 6 reactions and 5 genes.
The model file names no subsystems; reactions are grouped by the subsystem or pathway that their identifiers have in BiGG, VMH, KEGG or MetaCyc, so a group may be only a fragment of its pathway.

1. maltose glucohydrolase (rxn00022_c), EC 3.2.1.20
   H2O + Maltose → 2 D-Glucose  (cytosol)
   Genes: 375175_._21_._peg_._1853

2. alpha,alpha-Trehalose:orthophosphate beta-D-glucosyltransferase (rxn01966_c), EC 2.4.1.64
   Phosphate + TRHL ⇌ D-Glucose + beta-D-Glucose 1-phosphate  (cytosol)
   Genes: 375175_._21_._peg_._2119 and 375175_._21_._peg_._2119

3. Maltose:phosphate 1-beta-D-glucosyltransferase (rxn01132_c), EC 2.4.1.8
   Phosphate + Maltose ⇌ D-Glucose + beta-D-Glucose 1-phosphate  (cytosol)
   Genes: 375175_._21_._peg_._2119 and 375175_._21_._peg_._2119

4. alpha,alpha-Trehalose-6-phosphate phosphoglucohydrolase (rxn00606_c), EC 3.2.1.122, 3.2.1.93
   H2O + Trehalose 6-phosphate ⇌ D-Glucose + D-glucose-6-phosphate  (cytosol)
   Genes: 375175_._21_._peg_._2629

5. beta-D-Glucose 1-phosphate 1,6-phosphomutase (rxn01967_c), EC 5.4.2.6
   beta-D-Glucose 1-phosphate ⇌ beta-D-Glucose 6-phosphate  (cytosol)
   Genes: 375175_._21_._peg_._2117 or 375175_._21_._peg_._2117

6. 3-phospho-D-glyceroyl-phosphate:alpha-D-glucose-1-phosphate 6-phosphotransferase (rxn01215_c), EC 2.7.1.106
   H+ + Glucose-1-phosphate + 1,3-Bisphospho-D-glycerate ⇌ 3-Phosphoglycerate + alpha-D-glucose-1,6-biphosphate  (cytosol)
   Genes: 375175_._21_._peg_._931